Transport in an organism or community that the file does not name
Subsystem of LF_bin_15_pep (JianfengLiu1/Biohydrogen_GEMs_iMeta), a genome-scale metabolic model of an organism or community that the file does not name. It holds 90 reactions and 54 genes.
The model file names no subsystems; reactions are grouped by the subsystem or pathway that their identifiers have in BiGG, VMH, KEGG or MetaCyc, so a group may be only a fragment of its pathway.

- 2-Oxobutanoate [extracellular space] ⇌ 2-Oxobutanoate [cytosol]. 2-Oxobutanoate transport (transport mechanism unknown - evidence from biolog data), no gene assigned.
- 6-Phospho-D-gluconate [extracellular space] + H+ [extracellular space] ⇌ 6-Phospho-D-gluconate [cytosol] + H+ [cytosol]. 6 Phospho D gluconate transport inout via proton symport, no gene assigned.
- Acetoacetate [extracellular space] ⇌ Acetoacetate [cytosol]. Acetoacetate transport (transport mechanism unknown - evidence from biolog data), no gene assigned.
- N-Acetyl-D-glucosamine 1-phosphate [extracellular space] ⇌ N-Acetyl-D-glucosamine 1-phosphate [cytosol]. N-Acetyl-D-glucosamine 1-phosphate transport (transport mechanism unknown - evidence from biolog data), no gene assigned.
- Ala-Gln [extracellular space] + ATP [cytosol] + H2O [cytosol] → ADP [cytosol] + Ala-Gln [cytosol] + H+ [cytosol] + Phosphate [cytosol]. Dipeptide transport via ABC system ala-gln, no gene assigned.
- L-alanylglycine [extracellular space] + ATP [cytosol] + H2O [cytosol] → ADP [cytosol] + L-alanylglycine [cytosol] + H+ [cytosol] + Phosphate [cytosol]. Dipeptide transport via ABC system ala-gly, no gene assigned.
- Ala-His [extracellular space] + ATP [cytosol] + H2O [cytosol] → ADP [cytosol] + Ala-His [cytosol] + H+ [cytosol] + Phosphate [cytosol]. Dipeptide transport via ABC system ala-his, no gene assigned.
- Ala-Leu [extracellular space] + ATP [cytosol] + H2O [cytosol] → ADP [cytosol] + Ala-Leu [cytosol] + H+ [cytosol] + Phosphate [cytosol]. Dipeptide transport via ABC system ala-leu, no gene assigned.
- Ala-L-Thr-L [extracellular space] + ATP [cytosol] + H2O [cytosol] → ADP [cytosol] + Ala-L-Thr-L [cytosol] + H+ [cytosol] + Phosphate [cytosol]. Dipeptide transport via ABC system ala-thr, no gene assigned.
- L-Alanine [extracellular space] + ATP [cytosol] + H2O [cytosol] → ADP [cytosol] + L-Alanine [cytosol] + H+ [cytosol] + Phosphate [cytosol]. L-alanine transport via ABC system, encoded by LF_bin_15_GM001958 or (LF_bin_15_GM000752 and LF_bin_15_GM000753 and LF_bin_15_GM000754 and LF_bin_15_GM000755 and LF_bin_15_GM000756).
- AMP [extracellular space] + H+ [extracellular space] → AMP [cytosol] + H+ [cytosol]. AMP transport inout via proton symport, no gene assigned.
- L-Aspartate [extracellular space] + ATP [cytosol] + H2O [cytosol] → ADP [cytosol] + L-Aspartate [cytosol] + H+ [cytosol] + Phosphate [cytosol]. L-aspartate transport via ABC system (EC 3.6.3.21), encoded by LF_bin_15_GM001958 or (LF_bin_15_GM000214 and LF_bin_15_GM001957).
- ATP [cytosol] + Cadmium [cytosol] + H2O [cytosol] → ADP [cytosol] + Cadmium [extracellular space] + H+ [cytosol] + Phosphate [cytosol]. Cadmium transport out via ABC system (EC 3.6.3.3, 3.6.3.46), encoded by LF_bin_15_GM001859.
- ATP [cytosol] + Cellobiose [extracellular space] + H2O [cytosol] → ADP [cytosol] + Cellobiose [cytosol] + H+ [cytosol] + Phosphate [cytosol]. Cellobiose transport via ATP transporter, encoded by LF_bin_15_GM001472 or (LF_bin_15_GM001471 and LF_bin_15_GM001472).
- Methanethiol [extracellular space] ⇌ Methanethiol [cytosol]. Methanethiol diffusion, no gene assigned.
- ATP [cytosol] + Choline [extracellular space] + H2O [cytosol] → ADP [cytosol] + Choline [cytosol] + H+ [cytosol] + Phosphate [cytosol]. Choline transport via ABC system, encoded by LF_bin_15_GM000956 or LF_bin_15_GM001415.
- ATP [cytosol] + L-Cysteine [extracellular space] + H2O [cytosol] → ADP [cytosol] + L-Cysteine [cytosol] + H+ [cytosol] + Phosphate [cytosol]. L-cysteine transport via ABC system (EC 3.6.3.21), encoded by LF_bin_15_GM001958.
- Chloride [extracellular space] ⇌ Chloride [cytosol]. Major Facilitator(MFS) TCDB:2.A.1.14.6, encoded by LF_bin_15_GM000313.
- Ala L asp L [extracellular space] + ATP [cytosol] + H2O [cytosol] → ADP [cytosol] + Ala L asp L [cytosol] + H+ [cytosol] + Phosphate [cytosol]. Dipeptide transport via ABC system  ala asp, encoded by LF_bin_15_GM002174 and LF_bin_15_GM002175 and LF_bin_15_GM002176 and LF_bin_15_GM002177.
- ATP [cytosol] + Gly glu L [extracellular space] + H2O [cytosol] → ADP [cytosol] + Gly glu L [cytosol] + H+ [cytosol] + Phosphate [cytosol]. Dipeptide transport via ABC system  gly glu, encoded by LF_bin_15_GM002174 and LF_bin_15_GM002175 and LF_bin_15_GM002176 and LF_bin_15_GM002177.
- ATP [cytosol] + H2O [cytosol] + Met L ala L C8H16N2O3S [extracellular space] → ADP [cytosol] + H+ [cytosol] + Met L ala L C8H16N2O3S [cytosol] + Phosphate [cytosol]. Dipeptide transport via ABC system  met ala, encoded by LF_bin_15_GM002174 and LF_bin_15_GM002175 and LF_bin_15_GM002176 and LF_bin_15_GM002177.
- ATP [cytosol] + Gly asp L [extracellular space] + H2O [cytosol] → ADP [cytosol] + Gly asp L [cytosol] + H+ [cytosol] + Phosphate [cytosol]. Dipeptide transport via ABC system  gly asp, encoded by LF_bin_15_GM002174 and LF_bin_15_GM002175 and LF_bin_15_GM002176 and LF_bin_15_GM002177.
- ATP [cytosol] + Gly pro L C7H12N2O3 [extracellular space] + H2O [cytosol] → ADP [cytosol] + Gly pro L C7H12N2O3 [cytosol] + H+ [cytosol] + Phosphate [cytosol]. Dipeptide transport via ABC system  gly pro L, encoded by LF_bin_15_GM002174 and LF_bin_15_GM002175 and LF_bin_15_GM002176 and LF_bin_15_GM002177.
- ATP [cytosol] + Cys Gly [extracellular space] + H2O [cytosol] → ADP [cytosol] + Cys Gly [cytosol] + H+ [cytosol] + Phosphate [cytosol]. Dipeptide transport via ABC system  cgly, encoded by LF_bin_15_GM002174 and LF_bin_15_GM002175 and LF_bin_15_GM002176 and LF_bin_15_GM002177.
- Ala L glu L [extracellular space] + ATP [cytosol] + H2O [cytosol] → ADP [cytosol] + Ala L glu L [cytosol] + H+ [cytosol] + Phosphate [cytosol]. Dipeptide transport via ABC system  ala glu, encoded by LF_bin_15_GM002174 and LF_bin_15_GM002175 and LF_bin_15_GM002176 and LF_bin_15_GM002177.
- ATP [cytosol] + Gly asn L [extracellular space] + H2O [cytosol] → ADP [cytosol] + Gly asn L [cytosol] + H+ [cytosol] + Phosphate [cytosol]. Dipeptide transport via ABC system  gly asn, encoded by LF_bin_15_GM002174 and LF_bin_15_GM002175 and LF_bin_15_GM002176 and LF_bin_15_GM002177.
- ATP [cytosol] + Fe2+ [extracellular space] + H2O [cytosol] → ADP [cytosol] + Fe2+ [cytosol] + H+ [cytosol] + Phosphate [cytosol]. Iron (II) transport via ABC system, encoded by LF_bin_15_GM001823.
- ATP [cytosol] + Iron (Fe3+) [extracellular space] + H2O [cytosol] → ADP [cytosol] + Iron (Fe3+) [cytosol] + H+ [cytosol] + Phosphate [cytosol]. Iron (III) transport via ABC system (EC 3.6.3.30), encoded by LF_bin_15_GM001254 or LF_bin_15_GM001415 or LF_bin_15_GM001823 or LF_bin_15_GM001824 or (LF_bin_15_GM001254 and LF_bin_15_GM001824) or (LF_bin_15_GM001823 and LF_bin_15_GM001824).
- Iron (Fe3+) [extracellular space] ⇌ Iron (Fe3+) [cytosol]. FEexchange, no gene assigned.
- ATP [cytosol] + L-Glutamine [extracellular space] + H2O [cytosol] → ADP [cytosol] + L-Glutamine [cytosol] + H+ [cytosol] + Phosphate [cytosol]. L-glutamine transport via ABC system (EC 3.6.3.21), encoded by LF_bin_15_GM000214 or LF_bin_15_GM001958.
- ATP [cytosol] + L-Glutamate [extracellular space] + H2O [cytosol] → ADP [cytosol] + L-Glutamate [cytosol] + H+ [cytosol] + Phosphate [cytosol]. L-glutamate transport via ABC system (EC 3.6.3.21), encoded by LF_bin_15_GM000214 or LF_bin_15_GM001958 or (LF_bin_15_GM000214 and LF_bin_15_GM001957).
- ATP [cytosol] + Glycine betaine [extracellular space] + H2O [cytosol] → ADP [cytosol] + Glycine betaine [cytosol] + H+ [cytosol] + Phosphate [cytosol]. Glycine betaine transport via ABC system, encoded by LF_bin_15_GM000956 or LF_bin_15_GM001415 or (LF_bin_15_GM000322 and LF_bin_15_GM001415).
- ATP [cytosol] + Gly-Cys [extracellular space] + H2O [cytosol] → ADP [cytosol] + Gly-Cys [cytosol] + Phosphate [cytosol]. Gly-Cys ABC transporters, no gene assigned.
- ATP [cytosol] + Gly-Gln [extracellular space] + H2O [cytosol] → ADP [cytosol] + Gly-Gln [cytosol] + H+ [cytosol] + Phosphate [cytosol]. Dipeptide transport via ABC system gly-gln, no gene assigned.
- ATP [cytosol] + Glycine-glycine-glutamine tripeptide [extracellular space] + H2O [cytosol] → ADP [cytosol] + Glycine-glycine-glutamine tripeptide [cytosol] + H+ [cytosol] + Phosphate [cytosol]. Tripeptide transport, no gene assigned.
- ATP [cytosol] + Gly-Leu [extracellular space] + H2O [cytosol] → ADP [cytosol] + Gly-Leu [cytosol] + Phosphate [cytosol]. Gly-Leu ABC transporters, no gene assigned.
- ATP [cytosol] + Gly-Met [extracellular space] + H2O [cytosol] → ADP [cytosol] + Gly-Met [cytosol] + H+ [cytosol] + Phosphate [cytosol]. Dipeptide transport via ABC system gly-met, no gene assigned.
- ATP [cytosol] + Gly-Phe [extracellular space] + H2O [cytosol] → ADP [cytosol] + Gly-Phe [cytosol] + Phosphate [cytosol]. Gly-Phe ABC transporters, no gene assigned.
- ATP [cytosol] + Gly-Tyr [extracellular space] + H2O [cytosol] → ADP [cytosol] + Gly-Tyr [cytosol] + Phosphate [cytosol]. Gly-Try ABC transporters, no gene assigned.
- ATP [cytosol] + Reduced glutathione [extracellular space] + H2O [cytosol] → ADP [cytosol] + Reduced glutathione [cytosol] + H+ [cytosol] + Phosphate [cytosol]. Glutathione transport, encoded by LF_bin_15_GM000214 or LF_bin_15_GM001473.
- Hydrogen sulfide [cytosol] ⇌ Hydrogen sulfide [extracellular space]. H2s transport (diffusion), spontaneous (no gene).
- ATP [cytosol] + H2O [cytosol] + Bicarbonate [extracellular space] → ADP [cytosol] + H+ [cytosol] + Bicarbonate [cytosol] + Phosphate [cytosol]. Bicarbonate transport via ABC, encoded by LF_bin_15_GM000168 and LF_bin_15_GM000182.
- ATP [cytosol] + H2O [cytosol] + L-Histidine [extracellular space] → ADP [cytosol] + H+ [cytosol] + L-Histidine [cytosol] + Phosphate [cytosol]. L-histidine transport via ABC system (EC 3.6.3.21), encoded by LF_bin_15_GM001958.
- ATP [cytosol] + H2O [cytosol] + L-Isoleucine [extracellular space] → ADP [cytosol] + H+ [cytosol] + L-Isoleucine [cytosol] + Phosphate [cytosol]. L-isoleucine transport via ABC system, encoded by LF_bin_15_GM001958 or (LF_bin_15_GM000752 and LF_bin_15_GM000753 and LF_bin_15_GM000754 and LF_bin_15_GM000755 and LF_bin_15_GM000756).
- Myo-Inositol [extracellular space] ⇌ Myo-Inositol [cytosol]. Myo-Inositol transport (transport mechanism unknown - evidence from biolog data), no gene assigned.
- ATP [cytosol] + H2O [cytosol] + Myo-Inositol [extracellular space] → ADP [cytosol] + H+ [cytosol] + Myo-Inositol [cytosol] + Phosphate [cytosol]. Inositol transport in via ABC transport, encoded by LF_bin_15_GM001415.
- Potassium [extracellular space] ⇌ Potassium [cytosol]. Potassium transport via uniport (facilitated diffusion), encoded by LF_bin_15_GM000586.
- L-Lactate [extracellular space] ⇌ L-Lactate [cytosol]. LACLt2, encoded by LF_bin_15_GM000640.
- ATP [cytosol] + H2O [cytosol] + L-Leucine [extracellular space] → ADP [cytosol] + H+ [cytosol] + L-Leucine [cytosol] + Phosphate [cytosol]. L-leucine transport via ABC system, encoded by LF_bin_15_GM001958 or (LF_bin_15_GM000752 and LF_bin_15_GM000753 and LF_bin_15_GM000754 and LF_bin_15_GM000755 and LF_bin_15_GM000756).
- ATP [cytosol] + H2O [cytosol] + Lysine-glutamine-glycine tripeptide [extracellular space] → ADP [cytosol] + H+ [cytosol] + Lysine-glutamine-glycine tripeptide [cytosol] + Phosphate [cytosol]. Tripeptide transport, no gene assigned.
- ATP [cytosol] + H2O [cytosol] + L Methionine S oxide [extracellular space] → ADP [cytosol] + H+ [cytosol] + L Methionine S oxide [cytosol] + Phosphate [cytosol]. L methionine S oxide transport via ABC system, no gene assigned.
- ATP [cytosol] + H2O [cytosol] + L-Methionine [extracellular space] → ADP [cytosol] + H+ [cytosol] + L-Methionine [cytosol] + Phosphate [cytosol]. L-methionine transport via ABC system, encoded by LF_bin_15_GM001958.
- Magnesium [cytosol] ⇌ Magnesium [extracellular space]. Magnesium transport in/out via permease (no H+), encoded by LF_bin_15_GM000923 or LF_bin_15_GM001145 or LF_bin_15_GM002010 or LF_bin_15_GM002142.
- ATP [cytosol] + H2O [cytosol] + Manganese [extracellular space] → ADP [cytosol] + H+ [cytosol] + Manganese [cytosol] + Phosphate [cytosol]. Manganese transport via ABC system (EC 3.6.3.35), encoded by LF_bin_15_GM000123 or LF_bin_15_GM001602.
- ATP [cytosol] + H2O [cytosol] + Methanesulfonate [extracellular space] → ADP [cytosol] + H+ [cytosol] + Methanesulfonate [cytosol] + Phosphate [cytosol]. Methanesulfonate transport via ABC system, encoded by LF_bin_15_GM001237.
- 2 H+ [extracellular space] + Sodium [cytosol] → 2 H+ [cytosol] + Sodium [extracellular space]. Sodium proton antiporter (H:NA is 2), encoded by LF_bin_15_GM000843.
- Propanoyl phosphate [extracellular space] ⇌ Propanoyl phosphate [cytosol]. Propanoyl phosphate transport (transport mechanism unknown - evidence from biolog data), no gene assigned.
- ATP [cytosol] + H2O [cytosol] + Proline-histidine-glutamine tripeptide [extracellular space] → ADP [cytosol] + H+ [cytosol] + Phosphate [cytosol] + Proline-histidine-glutamine tripeptide [cytosol]. Tripeptide Opp3 transport, encoded by LF_bin_15_GM002178.
- ATP [cytosol] + H2O [cytosol] + L-Proline [extracellular space] → ADP [cytosol] + H+ [cytosol] + Phosphate [cytosol] + L-Proline [cytosol]. L-proline transport via ABC system, encoded by LF_bin_15_GM000956 or LF_bin_15_GM001958 or (LF_bin_15_GM000322 and LF_bin_15_GM001415).
- H+ [extracellular space] + O-Phospho-L-serine [extracellular space] → H+ [cytosol] + O-Phospho-L-serine [cytosol]. O Phospho L serine transport in via proton symport, no gene assigned.
- ATP [cytosol] + H2O [cytosol] + Putrescine [extracellular space] → ADP [cytosol] + H+ [cytosol] + Phosphate [cytosol] + Putrescine [cytosol]. Putrescine transport via ABC system (EC 3.6.3.31), encoded by LF_bin_15_GM001319 or LF_bin_15_GM001415.
- ATP [cytosol] + H2O [cytosol] + Serine-glutamine-glycine tripeptide [extracellular space] → ADP [cytosol] + H+ [cytosol] + Phosphate [cytosol] + Serine-glutamine-glycine tripeptide [cytosol]. Tripeptide transport, encoded by LF_bin_15_GM002178.
- ATP [cytosol] + H2O [cytosol] + Iron bound extracellular staphyloferrin A [extracellular space] → ADP [cytosol] + Fe2+ [cytosol] + H+ [cytosol] + Phosphate [cytosol] + Staphyloferrin A [cytosol]. Siderophore Mediated Iron Acquisition: Staphyloferrin B transport via ABC, encoded by LF_bin_15_GM001823.
- ATP [cytosol] + H2O [cytosol] + Staphyloferrin A [cytosol] → ADP [cytosol] + H+ [cytosol] + Phosphate [cytosol] + Staphyloferrin A [extracellular space]. Siderophore Mediated Iron Acquisition: Staphyloferrin A export, encoded by LF_bin_15_GM001823.
- Staphyloferrin A [cytosol] → Staphyloferrin A [extracellular space]. STFRNAt, encoded by LF_bin_15_GM001093.
- ATP [cytosol] + H2O [cytosol] + Spermidine [extracellular space] → ADP [cytosol] + H+ [cytosol] + Phosphate [cytosol] + Spermidine [cytosol]. Spermidine transport via ABC system (EC 3.6.3.31), encoded by LF_bin_15_GM001415.
- ATP [cytosol] + H2O [cytosol] + Sulfate [extracellular space] → ADP [cytosol] + H+ [cytosol] + Phosphate [cytosol] + Sulfate [cytosol]. Sulfate transport via ABC system (EC 3.6.3.25), encoded by LF_bin_15_GM001319 or LF_bin_15_GM001415 or (LF_bin_15_GM001319 and LF_bin_15_GM001320) or (LF_bin_15_GM001320 and LF_bin_15_GM001415).
- ATP [cytosol] + H2O [cytosol] + Taurine [extracellular space] → ADP [cytosol] + H+ [cytosol] + Phosphate [cytosol] + Taurine [cytosol]. Taurine transport via ABC system (EC 3.6.3.36), encoded by LF_bin_15_GM000168 or LF_bin_15_GM001237.
- ATP [cytosol] + H2O [cytosol] + Thiamin [extracellular space] → ADP [cytosol] + H+ [cytosol] + Phosphate [cytosol] + Thiamin [cytosol]. Thiamine transport via ABC system, encoded by LF_bin_15_GM001538.
- Alpha,alpha'-Trehalose 6-phosphate [extracellular space] ⇌ Alpha,alpha'-Trehalose 6-phosphate [cytosol]. Alpha,alpha'-Trehalose 6-phosphate transport (transport mechanism unknown - evidence from biolog data), no gene assigned.
- ATP [cytosol] + H2O [cytosol] + Thiosulfate [extracellular space] → ADP [cytosol] + H+ [cytosol] + Phosphate [cytosol] + Thiosulfate [cytosol]. Thiosulfate transport via ABC system (EC 3.6.3.25), encoded by LF_bin_15_GM001319 or LF_bin_15_GM001415 or (LF_bin_15_GM001319 and LF_bin_15_GM001320) or (LF_bin_15_GM001320 and LF_bin_15_GM001415).
- H+ [extracellular space] + Uracil [extracellular space] → H+ [cytosol] + Uracil [cytosol]. Uracil transport in via proton symport, encoded by LF_bin_15_GM001738.
- ATP [cytosol] + H2O [cytosol] + L-Valine [extracellular space] → ADP [cytosol] + H+ [cytosol] + Phosphate [cytosol] + L-Valine [cytosol]. L-valine transport via ABC system, encoded by LF_bin_15_GM001958 or (LF_bin_15_GM000752 and LF_bin_15_GM000753 and LF_bin_15_GM000754 and LF_bin_15_GM000755 and LF_bin_15_GM000756).
- H+ [extracellular space] + Xanthine [extracellular space] → H+ [cytosol] + Xanthine [cytosol]. Xanthine transport in via proton symport, encoded by LF_bin_15_GM001738.
- ATP [cytosol] + H2O [cytosol] + Zinc [extracellular space] → ADP [cytosol] + H+ [cytosol] + Phosphate [cytosol] + Zinc [cytosol]. Zinc transport via ABC system (EC 3.6.3.5), encoded by LF_bin_15_GM001601 or LF_bin_15_GM001602 or LF_bin_15_GM001603 or (LF_bin_15_GM001601 and LF_bin_15_GM001602).
- Diphosphate [extracellular space] + H+ [extracellular space] → Diphosphate [cytosol] + H+ [cytosol]. ADD_xyl, no gene assigned.
- Phosphate [extracellular space] ⇌ Phosphate [cytosol]. PIexchange, no gene assigned.
- D-Fructose [extracellular space] + Phosphoenolpyruvate [cytosol] → D-Fructose 1-phosphate [cytosol] + Pyruvate [cytosol]. D-fructose transport via PEP:Pyr PTS, no gene assigned.
- R Acetoin [extracellular space] + ATP [cytosol] + H2O [cytosol] → R Acetoin [cytosol] + ADP [cytosol] + H+ [cytosol] + Phosphate [cytosol]. Acetoin transport via ABC system, encoded by LF_bin_15_GM001072 or (LF_bin_15_GM000310 and LF_bin_15_GM000956).
- R Acetoin [cytosol] + ATP [cytosol] + H2O [cytosol] → R Acetoin [extracellular space] + ADP [cytosol] + H+ [cytosol] + Phosphate [cytosol]. Acetoin efflux  via ABC system, encoded by LF_bin_15_GM000310 and LF_bin_15_GM000956.
- Calcium [extracellular space] + Citrate [extracellular space] + H+ [extracellular space] → Calcium [cytosol] + Citrate [cytosol] + H+ [cytosol]. Citrate transport in via Ca complex, no gene assigned.
- Calcium [cytosol] + H+ [extracellular space] ⇌ Calcium [extracellular space] + H+ [cytosol]. Calcium transport inout via proton antiporter, no gene assigned.
- Co2+ [cytosol] ⇌ Co2+ [extracellular space]. Cobalt (Co+2) transport via diffusion (extracellular to cytoplasm), encoded by LF_bin_15_GM000923.
- ATP [cytosol] + Co2+ [extracellular space] + H2O [cytosol] → ADP [cytosol] + Co2+ [cytosol] + H+ [cytosol] + Phosphate [cytosol]. Cobalt transport via ABC system, encoded by LF_bin_15_GM001538 or (LF_bin_15_GM000800 and LF_bin_15_GM001484 and LF_bin_15_GM001485).
- ATP [cytosol] + Copper [extracellular space] + H2O [cytosol] → ADP [cytosol] + Copper [cytosol] + H+ [cytosol] + Phosphate [cytosol]. Copper transport via ABC system (EC 3.6.3.4), no gene assigned.
- ATP [cytosol] + Copper [cytosol] + H2O [cytosol] → ADP [cytosol] + Copper [extracellular space] + H+ [cytosol] + Phosphate [cytosol]. Copper export via ATPase (EC 3.6.3.4), encoded by LF_bin_15_GM001855.
- ATP [cytosol] + H2O [cytosol] + Molybdate [extracellular space] → ADP [cytosol] + H+ [cytosol] + Molybdate [cytosol] + Phosphate [cytosol]. Molybdate transport via ABC system (EC 3.6.3.29), encoded by LF_bin_15_GM001253 or LF_bin_15_GM001319 or LF_bin_15_GM001321 or LF_bin_15_GM001322 or LF_bin_15_GM001415 or (LF_bin_15_GM001319 and LF_bin_15_GM001320) or (LF_bin_15_GM001320 and LF_bin_15_GM001321) or (LF_bin_15_GM001320 and LF_bin_15_GM001322) or (LF_bin_15_GM001320 and LF_bin_15_GM001415) or (LF_bin_15_GM001320 and LF_bin_15_GM001321 and LF_bin_15_GM001322).
- ATP [cytosol] + H2O [cytosol] + Molybdate [cytosol] → ADP [cytosol] + H+ [cytosol] + Molybdate [extracellular space] + Phosphate [cytosol]. T06232b (EC 3.6.3.29), encoded by LF_bin_15_GM001415.
- ATP [cytosol] + H2O [cytosol] + D-Ribose [extracellular space] → ADP [cytosol] + H+ [cytosol] + Phosphate [cytosol] + D-Ribose [cytosol]. D-ribose transport via ABC system (EC 3.6.3.17), encoded by LF_bin_15_GM001793 or LF_bin_15_GM001794 or (LF_bin_15_GM001793 and LF_bin_15_GM001794).
- ATP [cytosol] + H2O [cytosol] + D-Ribose [cytosol] → ADP [cytosol] + H+ [cytosol] + Phosphate [cytosol] + D-Ribose [extracellular space]. D ribose transport out via ABC system, encoded by LF_bin_15_GM001794.